Biotin biosynthesis in Nitrosococcus oceani ATCC 19707
Subsystem of Nitrosococcus oceani ATCC 19707 SEED model (ModelSEED/ProjectNotebooks), a genome-scale metabolic model of Nitrosococcus oceani ATCC 19707. It holds 4 reactions and 4 genes.

reaction | equation | compartment | EC | gene rule | PMID
6-Carboxyhexanoyl-CoA:L-alanine C-carboxyhexanoyltransferase | L-Alanine + H+ + Pimeloyl-CoA => CoA + CO2 + 8-Amino-7-oxononanoate | cytosol | 2.3.1.47 | peg.2666 | -
S-Adenosyl-L-methionine:8-amino-7-oxononanoate aminotransferase | S-Adenosyl-L-methionine + 8-Amino-7-oxononanoate <=> 7-8-Diaminononanoate + S-Adenosyl-4-methylthio-2-oxobutanoate | cytosol | 2.6.1.62 | peg.809 | -
7,8-Diaminononanoate:carbon-dioxide cyclo-ligase | ATP + CO2 + 7-8-Diaminononanoate => ADP + Phosphate + 3 H+ + Dethiobiotin | cytosol | 6.3.3.3 | peg.2663 | -
Biotin:CoA ligase (AMP-forming) | PPi + Biotinyl-5-AMP => ATP + H+ + BIOT | cytosol | 6.2.1.11 | peg.124 | -

Genes: peg.2663, peg.809, peg.2666, peg.124